One subsystem of GCF_051064475.1 (pascalaldo/bigg_models_data), a genome-scale metabolic model of an organism or community that the file does not name: 27 reactions and 6 genes.
The model file names no subsystems; reactions are grouped by the subsystem or pathway that their identifiers have in BiGG, VMH, KEGG or MetaCyc, so a group may be only a fragment of its pathway.

- Gly asn L + H2O <=> L-Asparagine + Glycine in the cytosol. Aminopeptidase, encoded by CLOINNGCF_051064475_14780.
- Gly asp L + H2O <=> L-Aspartate + Glycine in the cytosol. Aminopeptidase, encoded by CLOINNGCF_051064475_14780.
- Ala L asp L + H2O <=> L-Alanine + L-Aspartate in the cytosol. Aminopeptidase, encoded by CLOINNGCF_051064475_14780.
- L-Alanine + H2O + Nicotinamide adenine dinucleotide => H+ + Nicotinamide adenine dinucleotide - reduced + Ammonium + Pyruvate in the cytosol. L-alanine dehydrogenase (EC 1.4.1.1), encoded by CLOINNGCF_051064475_03555.
- Ala-Gln + H2O <=> L-Alanine + L-Glutamine in the cytosol. Aminopeptidase, encoded by CLOINNGCF_051064475_14780.
- H2O + H+ + Met L ala L C8H16N2O3S <=> L-Alanine + L-Methionine in the cytosol. Aminopeptidase, encoded by CLOINNGCF_051064475_14780.
- Ala-L-Thr-L + H2O <=> L-Alanine + L-Threonine in the cytosol. Aminopeptidase, encoded by CLOINNGCF_051064475_14780.
- L-alanylglycine + H2O <=> L-Alanine + Glycine in the cytosol. Aminopeptidase, encoded by CLOINNGCF_051064475_14780.
- Ala L glu L + H2O <=> L-Alanine + L-Glutamate in the cytosol. Aminopeptidase, encoded by CLOINNGCF_051064475_14780.
- Ala-Leu + H2O <=> L-Alanine + L-Leucine in the cytosol. Aminopeptidase, encoded by CLOINNGCF_051064475_14780.
- Ala-His + H2O <=> L-Alanine + L-Histidine in the cytosol. Aminopeptidase, encoded by CLOINNGCF_051064475_14780.
- Gly-Leu + H2O <=> Glycine + L-Leucine + H+ in the cytosol. Gly-Leu aminopeptidase, encoded by CLOINNGCF_051064475_14780.
- Gly-Gln + H2O <=> L-Glutamine + Glycine in the cytosol. Aminopeptidase, encoded by CLOINNGCF_051064475_14780.
- 2 ATP + L-Glutamine + H2O + Bicarbonate => 2 ADP + Carbamoyl phosphate + L-Glutamate + 2 H+ + Phosphate in the cytosol. Carbamoyl-phosphate synthase (glutamine-hydrolysing), encoded by CLOINNGCF_051064475_16590 and CLOINNGCF_051064475_16625.
- Gly glu L + H2O <=> L-Glutamate + Glycine in the cytosol. Aminopeptidase, encoded by CLOINNGCF_051064475_14780.
- N2-Acetyl-L-ornithine + L-Glutamate <=> N-Acetyl-L-glutamate + Ornithine in the cytosol. Ornithine transacetylase (EC 2.3.1.35), encoded by CLOINNGCF_051064475_13295.
- Gly-Met + H2O <=> Glycine + L-Methionine in the cytosol. Aminopeptidase, encoded by CLOINNGCF_051064475_14780.
- Gly-Cys + H2O <=> L-Cysteine + Glycine + H+ in the cytosol. Gly-Cys aminopeptidase, encoded by CLOINNGCF_051064475_14780.
- Gly-Phe + H2O <=> Glycine + L-Phenylalanine + H+ in the cytosol. Gly-Phe aminopeptidase, encoded by CLOINNGCF_051064475_14780.
- Gly-Tyr + H2O <=> Glycine + L-Tyrosine + H+ in the cytosol. Gly-Try aminopeptidase, encoded by CLOINNGCF_051064475_14780.
- H2O + L-Threonine O-3-phosphate <=> Phosphate + L-Threonine in the cytosol. Phospho-threonine phosphatase, encoded by CLOINNGCF_051064475_23850.
- L-Arogenate + Oxaloacetate <=> L-Aspartate + Prephenate + H+ in the cytosol. L-Aspartate 2-oxoglutarate aminotransferase, no gene assigned.
- Gly pro L C7H12N2O3 + H2O => Glycine + H+ + L-Proline in the cytosol. Aminopeptidase, encoded by CLOINNGCF_051064475_14780.
- H2O + Proline-histidine-glutamine tripeptide => L-Glutamate + L-Histidine + L-Proline in the cytosol. Aminopeptidase, encoded by CLOINNGCF_051064475_14780.
- H2O + Lysine-glutamine-glycine tripeptide => L-Glutamate + Glycine + L-Lysine in the cytosol. Aminopeptidase, encoded by CLOINNGCF_051064475_14780.
- Glycine-glycine-glutamine tripeptide + H2O => L-Glutamine + 2 Glycine in the cytosol. Aminopeptidase, encoded by CLOINNGCF_051064475_14780.
- H2O + Serine-glutamine-glycine tripeptide => L-Glutamate + Glycine + L-Serine in the cytosol. Aminopeptidase, encoded by CLOINNGCF_051064475_14780.

Genes: CLOINNGCF_051064475_03555, CLOINNGCF_051064475_14780, CLOINNGCF_051064475_16590, CLOINNGCF_051064475_16625, CLOINNGCF_051064475_13295, CLOINNGCF_051064475_23850

Subsystem: Amino Acid Metabolism